KBase model GCF_000189415.1: Arginine and proline metabolism
Organism: Weeksella virosa DSM 16922
15 reactions and 10 genes.
The model file names no subsystems; reactions are grouped by the subsystem or pathway that their identifiers have in BiGG, VMH, KEGG or MetaCyc, so a group may be only a fragment of its pathway.

- 2-Oxoglutarate + N-Acetylornithine <-> L-Glutamate + 2-Acetamido-5-oxopentanoate in the cytosol. N2-Acetyl-L-ornithine:2-oxoglutarate aminotransferase (EC 2.6.1.11), encoded by WEEVI_RS01505. KEGG R02283.
- 2-Oxoglutarate + Ornithine <-> L-Glutamate + L-Glutamate5-semialdehyde in the cytosol. L-Ornithine:2-oxo-acid aminotransferase (EC 2.6.1.13), encoded by WEEVI_RS10600. KEGG R00667.
- L-Glutamate5-semialdehyde <-> H2O + H+ + 1-Pyrroline-5-carboxylate in the cytosol. L-glutamate 5-semialdehyde dehydratase (spontaneous), no gene assigned. KEGG R03314.
- NADH + 2 H+ + 1-Pyrroline-5-carboxylate -> NAD + L-Proline in the cytosol. L-Proline:NAD+ 5-oxidoreductase (EC 1.5.1.2), no gene assigned. KEGG R01248.
- H2O + NAD + L-Glutamate5-semialdehyde -> NADH + L-Glutamate + 2 H+ in the cytosol. L-Glutamate 5-semialdehyde:NAD+ oxidoreductase (EC 1.2.1.88, 1.5.1.12), encoded by WEEVI_RS03745. KEGG R00245.
- L-Arginine + H+ -> CO2 + Agmatine in the cytosol. L-arginine carboxy-lyase (agmatine-forming) (EC 4.1.1.19), encoded by WEEVI_RS10770. KEGG R00566.
- H2O + Agmatine -> NH3 + N-Carbamoylputrescine in the cytosol. Agmatine iminohydrolase (EC 3.5.3.12), encoded by WEEVI_RS09195. KEGG R01416.
- ATP + N-Acetyl-L-glutamate <-> ADP + n-acetylglutamyl-phosphate in the cytosol. ATP:N-acetyl-L-glutamate 5-phosphotransferase (EC 2.7.2.8), encoded by WEEVI_RS01530. KEGG R02649.
- NADPH + H+ + n-acetylglutamyl-phosphate -> NADP + Phosphate + 2-Acetamido-5-oxopentanoate in the cytosol. N-acetyl-L-glutamate-5-semialdehyde:NADP+ 5-oxidoreductase (phosphrylating) (EC 1.2.1.38), encoded by WEEVI_RS01510. KEGG R03443.
- H2O + N-Acetylornithine <-> Acetate + Ornithine in the cytosol. N2-Acetyl-L-ornithine amidohydrolase (EC 3.5.1.14, 3.5.1.16), encoded by WEEVI_RS01535. KEGG R00669.
- Ornithine + Carbamoylphosphate -> Phosphate + H+ + Citrulline in the cytosol. Carbamoyl-phosphate:L-ornithine carbamoyltransferase (EC 2.1.3.3), encoded by WEEVI_RS08215. KEGG R01398.
- Ornithine + H+ -> CO2 + Putrescine in the cytosol. L-ornithine carboxy-lyase (putrescine-forming) (EC 4.1.1.17), no gene assigned. KEGG R00670.
- H2O + NADP + 4-Aminobutanal -> NADPH + 2 H+ + GABA in the cytosol. 4-Aminobutyraldehyde:NAD+ oxidoreductase (EC 1.2.1.3), encoded by WEEVI_RS04405. KEGG R01986.
- H2O + NAD + 4-Aminobutanal <-> NADH + 2 H+ + GABA in the cytosol. 4-aminobutanal:NAD+ 1-oxidoreductase (EC 1.2.1.-, 1.2.1.19, 1.2.1.3), encoded by WEEVI_RS04405. KEGG R02549.
- H2O2 + 4-Aminobutanal + 1,3-Propanediamine -> H2O + O2 + Spermidine in the cytosol. Spermidine:(acceptor) oxidoreductase (EC 1.5.3.14, 1.5.99.6), no gene assigned. KEGG R01914.